Pathway: Fructose and mannose metabolism - Salmonella enterica subsp. enterica serovar Paratyphi C
KEGG pathway sei00051
Organism: Salmonella enterica subsp. enterica serovar Paratyphi C (Prokaryotes > Bacteria > Enterobacteria > Salmonella)
Derived from the reference map by orthology, which does not show that the pathway is active here.
Class: Metabolism > Carbohydrate metabolism

[GDP-Man biosynthesis, Fru-6P => GDP-Man (module M01000, complete in this genome)]
(1) D-Fructose 6-phosphate <=> D-Mannose 6-phosphate. D-Mannose 6-phosphate <=> D-Fructose 6-phosphate (R00772, EC 5.3.1.8). Catalysed by mannose-6-phosphate isomerase: manA (SPC_2264).
(2) D-Mannose 6-phosphate <=> D-Mannose 1-phosphate (R01818, EC 5.4.2.8). Catalysed by phosphomannomutase: manB (SPC_1617), cpsG (SPC_1629).
(3) D-Mannose 1-phosphate => GDP-mannose. GTP + D-Mannose 1-phosphate <=> Diphosphate + GDP-mannose (R00885, EC 2.7.7.13). Catalysed by mannose-1-phosphate guanylyltransferase: manC (SPC_1616), manC (SPC_1628).

[GDP-L-Fuc biosynthesis, GDP-Man => GDP-L-Fuc (module M01016, complete in this genome)]
(1) GDP-mannose => GDP-4-dehydro-6-deoxy-D-mannose. GDP-mannose <=> GDP-4-dehydro-6-deoxy-D-mannose + H2O (R00888, EC 4.2.1.47). Catalysed by GDPmannose 4,6-dehydratase: gmd (SPC_1612).
(2) GDP-4-dehydro-6-deoxy-D-mannose => GDP-L-fucose. GDP-L-fucose + NADP+ <=> GDP-4-dehydro-6-deoxy-D-mannose + NADPH + H+ (R05692, EC 1.1.1.271). Catalysed by GDP-L-fucose synthase: fcl (SPC_1613).

[Further reactions]
- D-Fructose => D-Fructose 6-phosphate. ATP + D-Fructose <=> ADP + D-Fructose 6-phosphate (R00760, EC 2.7.1.4). Catalysed by fructokinase: yajF (SPC_0403).
- D-Fructose 6-phosphate => D-Fructose 1,6-bisphosphate. ATP + D-Fructose 6-phosphate <=> ADP + D-Fructose 1,6-bisphosphate (R00756, EC 2.7.1.11). Catalysed by 6-phosphofructokinase 1: pfkA (SPC_4169); 6-phosphofructokinase 2: pfkB (SPC_2404).
- D-Fructose 1,6-bisphosphate => D-Fructose 6-phosphate. D-Fructose 1,6-bisphosphate + H2O <=> D-Fructose 6-phosphate + Orthophosphate (R00762, EC 3.1.3.11). Catalysed by fructose-1,6-bisphosphatase II: glpX (SPC_4191); fructose-1,6-bisphosphatase I: fbp (SPC_4566).
- D-Fructose 1,6-bisphosphate <=> D-Glyceraldehyde 3-phosphate. D-Fructose 1,6-bisphosphate <=> Glycerone phosphate + D-Glyceraldehyde 3-phosphate (R01068, EC 4.1.2.13). Catalysed by fructose-bisphosphate aldolase, class II: fba (SPC_3131); fructose-bisphosphate aldolase, class I: fbaB (SPC_1562).
- D-Glyceraldehyde 3-phosphate <=> Glycerone phosphate (R01015, EC 5.3.1.1). Catalysed by triosephosphate isomerase (TIM): tpiA (SPC_4187).
- D-Fructose 1-phosphate <=> Glycerone phosphate + D-Glyceraldehyde (R02568, EC 4.1.2.13). Catalysed by fructose-bisphosphate aldolase, class II: fba; fructose-bisphosphate aldolase, class I: fbaB.
- D-Fructose 1-phosphate => D-Fructose 1,6-bisphosphate. ATP + D-Fructose 1-phosphate <=> ADP + D-Fructose 1,6-bisphosphate (R13203, EC 2.7.1.56). Catalysed by 1-phosphofructokinase: fruK (SPC_1496).
- D-Fructose => D-Fructose 1-phosphate. Protein N(pi)-phospho-L-histidine + D-Fructose <=> Protein histidine + D-Fructose 1-phosphate (R03232, EC 2.7.1.202). Catalysed by fructose PTS system EIIBC or EIIC component: fruA (SPC_1497).
- D-Mannose => D-Mannose 6-phosphate. Protein N(pi)-phospho-L-histidine + D-Mannose <=> Protein histidine + D-Mannose 6-phosphate (R02630, EC 2.7.1.191). Catalysed by mannose PTS system EIIAB component: manX (SPC_1899); mannose PTS system EIIC component: manY (SPC_1898); mannose PTS system EIID component: manZ (SPC_1897).
- 2-(alpha-D-Mannosyl)-3-phosphoglycerate => 2-O-(alpha-D-Mannosyl)-D-glycerate. 2-(alpha-D-Mannosyl)-3-phosphoglycerate + H2O <=> 2-O-(alpha-D-Mannosyl)-D-glycerate + Orthophosphate (R05790, EC 3.1.3.70). Catalysed by mannosyl-3-phosphoglycerate phosphatase: yedP (SPC_1729).
- L-Rhamnose <=> L-Rhamnulose (R02437, EC 5.3.1.14). Catalysed by L-rhamnose isomerase: rhaA (SPC_4150).
- L-Rhamnulose => L-Rhamnulose 1-phosphate. ATP + L-Rhamnulose <=> ADP + L-Rhamnulose 1-phosphate (R03014, EC 2.7.1.5). Catalysed by rhamnulokinase: rhaB (SPC_4151).
- L-Rhamnulose 1-phosphate => (S)-Lactaldehyde + Glycerone phosphate. L-Rhamnulose 1-phosphate <=> Glycerone phosphate + (S)-Lactaldehyde (R02263, EC 4.1.2.19). Catalysed by rhamnulose-1-phosphate aldolase: rhaD (SPC_4149).
- L-Rhamnonate => 2-Dehydro-3-deoxy-L-rhamnonate. L-Rhamnonate <=> 2-Dehydro-3-deoxy-L-rhamnonate + H2O (R03774, EC 4.2.1.90). Catalysed by L-rhamnonate dehydratase: yfaW (SPC_1420).
- 2-Dehydro-3-deoxy-L-rhamnonate => (S)-Lactaldehyde. 2-Dehydro-3-deoxy-L-rhamnonate <=> (S)-Lactaldehyde + Pyruvate (R02261, EC 4.1.2.53). Catalysed by 2-dehydro-3-deoxy-L-rhamnonate aldolase: SPC_1422.
- D-Sorbitol <=> D-Fructose. D-Sorbitol + NAD+ <=> D-Fructose + NADH + H+ (R00875, EC 1.1.1.14). Catalysed by L-iditol 2-dehydrogenase: SPC_2445.
- alpha-D-Glucose <=> D-Fructose (R00878, EC 5.3.1.5). Catalysed by xylose isomerase: SPC_3669, xylA (SPC_3740).
- D-Sorbitol => Sorbitol 6-phosphate. Protein N(pi)-phospho-L-histidine + D-Sorbitol <=> Protein histidine + Sorbitol 6-phosphate (R05820, EC 2.7.1.198). Catalysed by glucitol/sorbitol PTS system EIIA component: srlB (SPC_2875); glucitol/sorbitol PTS system EIIB component: srlE (SPC_2874); glucitol/sorbitol PTS system EIIC component: srlA (SPC_2873).
- Sorbitol 6-phosphate <=> D-Fructose 6-phosphate. Sorbitol 6-phosphate + NAD+ <=> D-Fructose 6-phosphate + NADH + H+ (R07133, EC 1.1.1.140). Catalysed by sorbitol-6-phosphate 2-dehydrogenase: srlD (SPC_2876).
- L-Fucose <=> L-Fuculose (R03163, EC 5.3.1.25, 5.3.1.3). Catalysed by L-fucose/D-arabinose isomerase: fucI (SPC_3035).
- L-Fuculose => L-Fuculose 1-phosphate. ATP + L-Fuculose <=> ADP + L-Fuculose 1-phosphate (R03241, EC 2.7.1.51). Catalysed by L-fuculokinase: fucK (SPC_3036).
- L-Fuculose 1-phosphate => (S)-Lactaldehyde + Glycerone phosphate. L-Fuculose 1-phosphate <=> Glycerone phosphate + (S)-Lactaldehyde (R02262, EC 4.1.2.17). Catalysed by L-fuculose-phosphate aldolase: fucA (SPC_3031).
- alpha-L-Fucopyranose <=> beta-L-Fucopyranose (R10764, EC 5.1.3.29). Catalysed by L-fucose mutarotase: fucU (SPC_3037).
- D-Mannitol 1-phosphate <=> D-Fructose 6-phosphate. D-Mannitol 1-phosphate + NAD+ <=> D-Fructose 6-phosphate + NADH + H+ (R00758, EC 1.1.1.17). Catalysed by mannitol-1-phosphate 5-dehydrogenase: SPC_3767.
- D-Mannitol 1-phosphate <=> Mannitol. D-Mannitol 1-phosphate + H2O <=> Mannitol + Orthophosphate (R02167, EC 3.1.3.22). Catalysed by mannitol-1-/sugar-/sorbitol-6-phosphatase: yfbT (SPC_1374); mannitol-1-/sugar-/sorbitol-6-/2-deoxyglucose-6-phosphatase: yniC (SPC_2408).
- Mannitol => D-Mannitol 1-phosphate. Protein N(pi)-phospho-L-histidine + Mannitol <=> Protein histidine + D-Mannitol 1-phosphate (R02704, EC 2.7.1.197). Catalysed by mannitol PTS system EIICBA or EIICB component: mtlA (SPC_3765).

[Compounds on the reference map, across all species]
D-Fructose 6-phosphate; D-Fructose; GDP-mannose; Glycerone phosphate; D-Glyceraldehyde 3-phosphate; D-Mannose; (S)-Lactate; L-Sorbose; alpha-D-Glucose; D-Mannose 6-phosphate; GDP-L-fucose; D-Fructose 1,6-bisphosphate; Mannitol; (S)-Lactaldehyde; Mannan; L-Rhamnose; D-Glyceraldehyde; D-Mannose 1-phosphate; D-Mannitol 1-phosphate; beta-D-Fructose 2,6-bisphosphate; D-Sorbitol; L-Rhamnulose; GDP-D-mannuronate; L-Fucose; D-Fructose 1-phosphate; Sorbitol 6-phosphate; L-Fuculose 1-phosphate; L-Rhamnulose 1-phosphate; GDP-4-dehydro-6-deoxy-D-mannose; Fructan; D-Allose; L-Fuconate; L-Fuculose; (Alginate)n; L-Rhamnonate; L-Rhamnofuranose; 1,4-beta-D-Mannan; Sorbose 1-phosphate; D-Allose 6-phosphate; GDP-6-deoxy-D-talose; L-Fucose 1-phosphate; L-Rhamnono-1,4-lactone; GDP-6-deoxy-D-mannose; beta-D-Fructose 2-phosphate; 2-Dehydro-3-deoxy-L-fuconate; 2-Dehydro-3-deoxy-L-rhamnonate; (beta-D-Mannuronate)n; Oligouronide with 4-deoxy-alpha-L-erythro-hex-4-enopyranuronosyl group; ADP-mannose; 2-(alpha-D-Mannosyl)-3-phosphoglycerate; 2-O-(alpha-D-Mannosyl)-D-glycerate; L-Fucono-1,5-lactone; D-Allulose 6-phosphate; 2,4-Diketo-3-deoxy-L-fuconate; beta-L-Fucopyranose

[Modules complete in this genome]
- GDP-L-Fuc biosynthesis, GDP-Man => GDP-L-Fuc (M01016)
- GDP-Man biosynthesis, Fru-6P => GDP-Man (M01000)

[Related pathways]
- Glycolysis / Gluconeogenesis; Galactose metabolism; Ascorbate and aldarate metabolism; Amino sugar and nucleotide sugar metabolism; Pyruvate metabolism
